One subsystem of AGORA2 Enterococcus faecalis TX4000, a genome-scale metabolic model of Enterococcus faecalis TX4000, version 2.01: 24 reactions and 42 genes.

- 5-Deoxyadenosine + H2O -> 5-deoxyribose + Adenine in the cytosol. 5-deoxyadenosine nuclosidase, no gene assigned.
- S-Adenosyl-L-methionine + H+ -> S-Adenosylmethioninamine + CO2 in the cytosol. Adenosylmethionine Decarboxylase (EC 4.1.1.50), no gene assigned.
- agmatinium(2+) + H2O -> N-Carbamoylputrescine + Ammonium in the cytosol. Agmantine deiminase (EC 3.5.3.12), encoded by WP_002364800.1 or HMPREF9496_RS12870.
- L-arginine + H2O -> L-citrulline + Ammonium in the cytosol. Arginine deiminase (EC 3.5.3.6), encoded by (HMPREF9496_RS14605 or WP_002356129.1) or (WP_002356129.1 or HMPREF9496_RS14605).
- ATP + CO2 + Ammonium <-> ADP + Carbamoyl phosphate + 2 H+ in the cytosol. Carbamate kinase (EC 2.7.2.2), encoded by WP_002355590.1 or HMPREF9496_RS14595 or HMPREF9496_RS12865 or HMPREF9496_RS16130 or WP_002391961.1 or HMPREF9496_RS06930.
- N(2)-acetyl-L-ornithine + Carbamoyl phosphate -> N-Acetyl-L-citrulline + phosphate in the cytosol. N-acetylornithine carbamoyltransferase (EC 2.1.3.9), encoded by HMPREF9496_RS11780 or WP_002363962.1.
- 2-Oxoglutarate + erythro-4-hydroxy-L-glutamate(1-) -> 4-hydroxy-2-oxoglutarate(2-) + L-glutamate in the cytosol. L-Erythro-4-Hydroxyglutamate:2-Oxoglutarate Aminotransferase (EC 2.6.1.1), encoded by HMPREF9496_RS09380 or WP_002388293.1 or WP_002355768.1 or HMPREF9496_RS14550 or HMPREF9496_RS03385.
- 4-hydroxy-2-oxoglutarate(2-) <-> glyoxylate + Pyruvate in the cytosol. 2-dehydro-3-deoxy-phosphogluconate aldolase (EC 4.1.2.14), encoded by ((HMPREF9496_RS15955 or HMPREF9496_RS16640 or HMPREF9496_RS12335) and (HMPREF9496_RS16640 or HMPREF9496_RS12335 or HMPREF9496_RS15955)) or (HMPREF9496_RS12335 or HMPREF9496_RS16640 or HMPREF9496_RS15955).
- ATP + L-glutamate -> ADP + L-Glutamate 5-phosphate in the cytosol. glutamate 5-kinase (EC 2.7.2.11), encoded by 749493.3.1355.peg.
- L-Glutamate 5-phosphate + H+ + NADPH <-> L-Glutamate 5-semialdehyde + NADP+ + phosphate in the cytosol. Glutamate-5-semialdehyde dehydrogenase, reversible (EC 1.2.1.41), encoded by 749493.3.1356.peg.
- N(2)-acetyl-L-ornithine + L-glutamate <-> N-acetyl-L-glutamate(2-) + Ornithine in the cytosol. ornithine transacetylase (EC 2.3.1.35), encoded by 749493.3.2570_17.peg or 749493.3.705_17.peg.
- 4-Aminobutanoate + L-arginine <-> 4-Guanidinobutanoate + Ornithine in the cytosol. L-Arginine:glycine amidinotransferase, encoded by HMPREF9496_RS07895 or HMPREF9496_RS12405.
- 4-Guanidinobutanoate + H2O <-> 4-Aminobutanoate + Urea in the cytosol. 4-Guanidinobutanoate amidinohydrolase, encoded by HMPREF9496_RS16110 or HMPREF9496_RS07995 or HMPREF9496_RS16155 or HMPREF9496_RS08000.
- Ornithine -> Ammonium + L-proline in the cytosol. ornithine cyclodeaminase (EC 4.3.1.12), encoded by 749493.3.2190.peg or 749493.3.484.peg.
- NADP+ + L-proline <-> 1-Pyrroline-5-carboxylate + 2 H+ + NADPH in the cytosol. L-ProlineNADP+ 5-oxidoreductase (EC 1.5.1.2), encoded by WP_002385075.1 or HMPREF9496_RS09715 or HMPREF9496_RS07470 or WP_002388312.1.
- NAD+ + L-proline -> 1-Pyrroline-5-carboxylate + 2 H+ + NADH in the cytosol. L-ProlineNAD+ 5-Oxidoreductase (EC 1.5.1.2, 1.5.99.8), encoded by WP_002385075.1 or HMPREF9496_RS09715 or HMPREF9496_RS07470 or WP_002388312.1.
- 2-Oxoglutarate + Ornithine -> L-Glutamate 5-semialdehyde + L-glutamate in the cytosol. ornithine transaminase (EC 2.6.1.13), no gene assigned.
- gamma-glutamyl-gamma-butyraldehyde + H2O + NADP+ <-> gamma-glutamyl-gamma aminobutyric acid + 2 H+ + NADPH in the cytosol. gamma-glutamyl-gamma aminobutyric acid dehydrogenase (EC 1.2.1.-), encoded by WP_002377801.1 or HMPREF9496_RS12590.
- gamma-glutamyl-gamma-butyraldehyde + H2O + NAD+ <-> gamma-glutamyl-gamma aminobutyric acid + 2 H+ + NADH in the cytosol. Gamma-glutamyl-gamma aminobutyric acid dehydrogenase, NAD (EC 1.2.1.-), encoded by HMPREF9496_RS12590 or WP_002377801.1.
- Glutathionylspermidine + H2O -> Reduced glutathione + Spermidine in the cytosol. Glutathionylspermidine amidase (EC 3.5.1.78), encoded by WP_002392283.1.
- Putrescine + Spermidine <-> trimethylenediaminium + Homospermidine in the cytosol. Spermidine:putrescine 4-aminobutyltransferase, encoded by WP_002391848.1 or WP_002387878.1.
- 2 Putrescine <-> Homospermidine + Ammonium in the cytosol. Putrescine:putrescine 4-aminobutyltransferase (ammonia-forming), encoded by WP_002387878.1 or WP_002391848.1.
- 5-Methylthioadenosine + H2O -> 5-Methylthio-D-ribose + Adenine in the cytosol. methylthioadenosine nucleosidase (EC 3.2.2.16), encoded by HMPREF9496_RS06380 and HMPREF9496_RS06380.
- 2 H2O + 2 H+ + N2-Succinyl-L-arginine -> CO2 + 2 Ammonium + N2-Succinyl-L-ornithine in the cytosol. Succinylarginine dihydrolase (EC 2.6.1.69), encoded by HMPREF9496_RS14605 or WP_002356129.1.

Subsystem: Arginine and proline metabolism